AGORA2 Campylobacter coli 2680: Purine synthesis
Organism: Campylobacter coli 2680
11 reactions and 14 genes.

1. adenylsuccinate lyase (ADSL1r), EC 4.3.2.2
   N6-(1,2-Dicarboxyethyl)-AMP ⇌ AMP + Fumarate  (cytosol)
   Genes: (CCO111_RS02990 or WP_002779069.1 or purB or purB or CCO111_RS06790) or (CCO111_RS06790 or purB or purB or CCO111_RS02990 or WP_002779069.1)

2. adenylosuccinate lyase (ADSL2r), EC 4.3.2.2
   (S)-2-[5-Amino-1-(5-phospho-D-ribosyl)imidazole-4-carboxamido]succinate ⇌ 5-Amino-1-(5-Phospho-D-ribosyl)imidazole-4-carboxamide + Fumarate  (cytosol)
   Genes: (purB or WP_002779069.1 or CCO111_RS02990 or CCO111_RS06790 or purB) or (purB or CCO111_RS02990 or WP_002779069.1 or CCO111_RS06790 or purB)

3. Phosphoribosylaminoimidazolecarboxamide Formyltransferase (AICART), EC 2.1.2.3
   10-Formyltetrahydrofolate + 5-Amino-1-(5-Phospho-D-ribosyl)imidazole-4-carboxamide ⇌ 5-Formamido-1-(5-phospho-D-ribosyl)imidazole-4-carboxamide + 5,6,7,8-Tetrahydrofolate  (cytosol)
   Genes: 887317.3.1756_12.peg

4. IMP Cyclohydrolase (IMPC), EC 2.1.2.3, 3.5.4.10
   H2O + IMP ⇌ 5-Formamido-1-(5-phospho-D-ribosyl)imidazole-4-carboxamide  (cytosol)
   Genes: 887317.3.1756_12.peg

5. Glutamine Phosphoribosyldiphosphate Amidotransferase (GLUPRT), EC 2.4.2.14
   L-glutamine + H2O + 5-Phospho-alpha-D-ribose 1-diphosphate → L-glutamate + Diphosphate + 5-Phospho-beta-D-ribosylamine  (cytosol)
   Genes: 887317.3.941.peg

6. phosphoribosylglycinamide synthetase (PRAGS), EC 6.3.4.13
   ATP + Glycine + 5-Phospho-beta-D-ribosylamine → ADP + N1-(5-Phospho-D-ribosyl)glycinamide + H+ + phosphate  (cytosol)
   Genes: 887317.3.1398.peg

7. phosphoribosylglycinamide formyltransferase, irreversible (GARFTi), EC 2.1.2.2
   10-Formyltetrahydrofolate + N1-(5-Phospho-D-ribosyl)glycinamide → N2-Formyl-N1-(5-phospho-D-ribosyl)glycinamide + H+ + 5,6,7,8-Tetrahydrofolate  (cytosol)
   Genes: 887317.3.1700_3.peg

8. Phosphoribosylformylglycinamidine Synthase (PRFGS), EC 6.3.5.3
   ATP + N2-Formyl-N1-(5-phospho-D-ribosyl)glycinamide + L-glutamine + H2O → ADP + 2-(Formamido)-N1-(5-phospho-D-ribosyl)acetamidine + L-glutamate + H+ + phosphate  (cytosol)
   Genes: 887317.3.1754_5.peg or 887317.3.762_6.peg or 887317.3.763_7.peg

9. phosphoribosylaminoimidazole synthase (PRAIS), EC 6.3.3.1
   ATP + 2-(Formamido)-N1-(5-phospho-D-ribosyl)acetamidine → ADP + 5-amino-1-(5-phospho-D-ribosyl)imidazole + 2 H+ + phosphate  (cytosol)
   Genes: 887317.3.982_8.peg

10. Phosphoribosylaminoimidazole carboxylase (AIRC4), EC 4.1.1.21
   5-amino-1-(5-phospho-D-ribosyl)imidazole + ATP + Bicarbonate → 5-amino-1-(5-phospho-D-ribosyl)imidazole-4-carboxylate + ADP + H+ + phosphate  (cytosol)
   Genes: 887317.3.1332_22.peg

11. phosphoribosylaminoimidazolesuccinocarboxamide synthase (PRASCSi), EC 6.3.2.6
   5-amino-1-(5-phospho-D-ribosyl)imidazole-4-carboxylate + L-aspartate + ATP → (S)-2-[5-Amino-1-(5-phospho-D-ribosyl)imidazole-4-carboxamido]succinate + ADP + H+ + phosphate  (cytosol)
   Genes: 887317.3.764_10.peg